Pathway: Base excision repair - Exiguobacterium sp. AT1b
KEGG pathway eat03410
Organism: Exiguobacterium sp. AT1b (Prokaryotes > Bacteria > Bacilli > Exiguobacterium)
Projected from a reference pathway through KEGG orthologs, so not all of it need apply to this organism.
Class: Genetic Information Processing > Replication and repair

Base excision repair (BER) is the predominant DNA damage repair pathway for the processing of small base lesions, derived from oxidation and alkylation damages. BER is normally defined as DNA repair initiated by lesion-specific DNA glycosylases and completed by either of the two sub-pathways: short-patch BER where only one nucleotide is replaced and long-patch BER where 2-13 nucleotides are replaced. Each sub-pathway of BER relies on the formation of protein complexes that assemble at the site of the DNA lesion and facilitate repair in a coordinated fashion. This process of complex formation appears to provide an increase in specificity and efficiency to the BER pathway, thereby facilitating the maintenance of genome integrity by preventing the accumulation of highly toxic repair intermediates.

Genes:
EAT1b_3024: endonuclease III [K10773; EC 3.2.2.-, 4.2.99.18]
EAT1b_2008: uracil-DNA glycosylase [K03648; EC 3.2.2.27]
EAT1b_2414: A/G-specific adenine glycosylase [K03575; EC 3.2.2.31]
EAT1b_1995: DNA-3-methyladenine glycosylase [K03652; EC 3.2.2.21]
EAT1b_0661: formamidopyrimidine-DNA glycosylase [K10563; EC 3.2.2.23, 4.2.99.18]
EAT1b_1787: DNA-3-methyladenine glycosylase II [K01247; EC 3.2.2.21]
EAT1b_0365: DNA-3-methyladenine glycosylase I [K01246; EC 3.2.2.20]
EAT1b_0581: apurinic endonuclease Apn1 [K01151; EC 3.1.21.2]
EAT1b_0662: DNA polymerase I [K02335; EC 2.7.7.7]
EAT1b_2700: single-stranded-DNA-specific exonuclease RecJ [K07462; EC 3.1.-.-]
EAT1b_2242: DNA ligase, NAD-dependent [K01972; EC 6.5.1.2]
